One subsystem of Gut microbiome atlas model msp_0633, a genome-scale metabolic model of Klebsiella michiganensis 1 (metagenomic species pangenome msp_0633): 3 reactions.
The model file names no subsystems; reactions are grouped by the subsystem or pathway that their identifiers have in BiGG, VMH, KEGG or MetaCyc, so a group may be only a fragment of its pathway.

reaction | equation | compartment | EC | gene rule | PMID
L-Glutamate racemase | L-Glutamate <=> D-Glutamate | cytosol | 5.1.1.3 | - | -
UDP-N-acetylmuramoyl-L-alanine:D-glutamate ligase(ADP-forming) | ATP + D-Glutamate + UDP-N-acetylmuramoyl-L-alanine => ADP + Phosphate + H+ + UDP-N-acetylmuramoyl-L-alanyl-D-glutamate | cytosol | 6.3.2.9 | - | -
UDP-N-acetylmuramate:L-alanine ligase (ADP-forming) | ATP + L-Alanine + UDP-MurNAc => ADP + Phosphate + H+ + UDP-N-acetylmuramoyl-L-alanine | cytosol | 6.3.2.8 | - | -

Subsystem: D-Glutamine and D-glutamate metabolism